1-acyl-sn-glycerol-3-phosphate acyltransferase alpha (gene AGPAT1, UniProt Q99943, HMDBP01581, locus 6p21.3); also called 1-AGP acyltransferase 1, 1-AGPAT 1, 1-acylglycerol-3-phosphate O-acyltransferase 1, LPAAT-alpha, Lysophosphatidic acid acyltransferase alpha, Protein G15 (part 89 of 96)

Organism: Homo sapiens

Pathways:
De Novo Triacylglycerol Biosynthesis TG(i-21:0/21:0/i-19:0) (SMP41023); De Novo Triacylglycerol Biosynthesis TG(i-21:0/21:0/i-20:0) (SMP41024); De Novo Triacylglycerol Biosynthesis TG(i-21:0/21:0/i-22:0) (SMP41025); De Novo Triacylglycerol Biosynthesis TG(i-21:0/21:0/i-24:0) (SMP41026); De Novo Triacylglycerol Biosynthesis TG(i-21:0/22:0/10:0) (SMP41027); De Novo Triacylglycerol Biosynthesis TG(i-21:0/22:0/12:0) (SMP41028); De Novo Triacylglycerol Biosynthesis TG(i-21:0/22:0/13:0) (SMP41029); De Novo Triacylglycerol Biosynthesis TG(i-21:0/22:0/14:0) (SMP41030); De Novo Triacylglycerol Biosynthesis TG(i-21:0/22:0/15:0) (SMP41031); De Novo Triacylglycerol Biosynthesis TG(i-21:0/22:0/16:0) (SMP41032); De Novo Triacylglycerol Biosynthesis TG(i-21:0/22:0/17:0) (SMP41033); De Novo Triacylglycerol Biosynthesis TG(i-21:0/22:0/18:0) (SMP41034); De Novo Triacylglycerol Biosynthesis TG(i-21:0/22:0/19:0) (SMP41035); De Novo Triacylglycerol Biosynthesis TG(i-21:0/22:0/20:0) (SMP41036); De Novo Triacylglycerol Biosynthesis TG(i-21:0/22:0/21:0) (SMP41037); De Novo Triacylglycerol Biosynthesis TG(i-21:0/22:0/22:0) (SMP41038); De Novo Triacylglycerol Biosynthesis TG(i-21:0/22:0/8:0) (SMP41039); De Novo Triacylglycerol Biosynthesis TG(i-21:0/22:0/a-13:0) (SMP41040); De Novo Triacylglycerol Biosynthesis TG(i-21:0/22:0/a-15:0) (SMP41041); De Novo Triacylglycerol Biosynthesis TG(i-21:0/22:0/a-17:0) (SMP41042); De Novo Triacylglycerol Biosynthesis TG(i-21:0/22:0/a-21:0) (SMP41043); De Novo Triacylglycerol Biosynthesis TG(i-21:0/22:0/a-25:0) (SMP41044); De Novo Triacylglycerol Biosynthesis TG(i-21:0/22:0/i-12:0) (SMP41045); De Novo Triacylglycerol Biosynthesis TG(i-21:0/22:0/i-13:0) (SMP41046); De Novo Triacylglycerol Biosynthesis TG(i-21:0/22:0/i-14:0) (SMP41047); De Novo Triacylglycerol Biosynthesis TG(i-21:0/22:0/i-15:0) (SMP41048); De Novo Triacylglycerol Biosynthesis TG(i-21:0/22:0/i-16:0) (SMP41049); De Novo Triacylglycerol Biosynthesis TG(i-21:0/22:0/i-17:0) (SMP41050); De Novo Triacylglycerol Biosynthesis TG(i-21:0/22:0/i-18:0) (SMP41051); De Novo Triacylglycerol Biosynthesis TG(i-21:0/22:0/i-19:0) (SMP41052); De Novo Triacylglycerol Biosynthesis TG(i-21:0/22:0/i-20:0) (SMP41053); De Novo Triacylglycerol Biosynthesis TG(i-21:0/22:0/i-22:0) (SMP41054); De Novo Triacylglycerol Biosynthesis TG(i-21:0/22:0/i-24:0) (SMP41055); De Novo Triacylglycerol Biosynthesis TG(i-21:0/8:0/10:0) (SMP41056); De Novo Triacylglycerol Biosynthesis TG(i-21:0/8:0/12:0) (SMP41057); De Novo Triacylglycerol Biosynthesis TG(i-21:0/8:0/13:0) (SMP41058); De Novo Triacylglycerol Biosynthesis TG(i-21:0/8:0/14:0) (SMP41059); De Novo Triacylglycerol Biosynthesis TG(i-21:0/8:0/15:0) (SMP41060); De Novo Triacylglycerol Biosynthesis TG(i-21:0/8:0/16:0) (SMP41061); De Novo Triacylglycerol Biosynthesis TG(i-21:0/8:0/17:0) (SMP41062); De Novo Triacylglycerol Biosynthesis TG(i-21:0/8:0/18:0) (SMP41063); De Novo Triacylglycerol Biosynthesis TG(i-21:0/8:0/19:0) (SMP41064); De Novo Triacylglycerol Biosynthesis TG(i-21:0/8:0/20:0) (SMP41065); De Novo Triacylglycerol Biosynthesis TG(i-21:0/8:0/21:0) (SMP41066); De Novo Triacylglycerol Biosynthesis TG(i-21:0/8:0/22:0) (SMP41067); De Novo Triacylglycerol Biosynthesis TG(i-21:0/8:0/8:0) (SMP41068); De Novo Triacylglycerol Biosynthesis TG(i-21:0/8:0/a-13:0) (SMP41069); De Novo Triacylglycerol Biosynthesis TG(i-21:0/8:0/a-15:0) (SMP41070); De Novo Triacylglycerol Biosynthesis TG(i-21:0/8:0/a-17:0) (SMP41071); De Novo Triacylglycerol Biosynthesis TG(i-21:0/8:0/a-21:0) (SMP41072); De Novo Triacylglycerol Biosynthesis TG(i-21:0/8:0/a-25:0) (SMP41073); De Novo Triacylglycerol Biosynthesis TG(i-21:0/8:0/i-12:0) (SMP41074); De Novo Triacylglycerol Biosynthesis TG(i-21:0/8:0/i-13:0) (SMP41075); De Novo Triacylglycerol Biosynthesis TG(i-21:0/8:0/i-14:0) (SMP41076); De Novo Triacylglycerol Biosynthesis TG(i-21:0/8:0/i-15:0) (SMP41077); De Novo Triacylglycerol Biosynthesis TG(i-21:0/8:0/i-16:0) (SMP41078); De Novo Triacylglycerol Biosynthesis TG(i-21:0/8:0/i-17:0) (SMP41079); De Novo Triacylglycerol Biosynthesis TG(i-21:0/8:0/i-18:0) (SMP41080); De Novo Triacylglycerol Biosynthesis TG(i-21:0/8:0/i-19:0) (SMP41081); De Novo Triacylglycerol Biosynthesis TG(i-21:0/8:0/i-20:0) (SMP41082); De Novo Triacylglycerol Biosynthesis TG(i-21:0/8:0/i-22:0) (SMP41083); De Novo Triacylglycerol Biosynthesis TG(i-21:0/8:0/i-24:0) (SMP41084); De Novo Triacylglycerol Biosynthesis TG(i-21:0/a-13:0/10:0) (SMP41085); De Novo Triacylglycerol Biosynthesis TG(i-21:0/a-13:0/12:0) (SMP41086); De Novo Triacylglycerol Biosynthesis TG(i-21:0/a-13:0/13:0) (SMP41087); De Novo Triacylglycerol Biosynthesis TG(i-21:0/a-13:0/14:0) (SMP41088); De Novo Triacylglycerol Biosynthesis TG(i-21:0/a-13:0/15:0) (SMP41089); De Novo Triacylglycerol Biosynthesis TG(i-21:0/a-13:0/16:0) (SMP41090); De Novo Triacylglycerol Biosynthesis TG(i-21:0/a-13:0/17:0) (SMP41091); De Novo Triacylglycerol Biosynthesis TG(i-21:0/a-13:0/18:0) (SMP41092); De Novo Triacylglycerol Biosynthesis TG(i-21:0/a-13:0/19:0) (SMP41093); De Novo Triacylglycerol Biosynthesis TG(i-21:0/a-13:0/20:0) (SMP41094); De Novo Triacylglycerol Biosynthesis TG(i-21:0/a-13:0/21:0) (SMP41095); De Novo Triacylglycerol Biosynthesis TG(i-21:0/a-13:0/22:0) (SMP41096); De Novo Triacylglycerol Biosynthesis TG(i-21:0/a-13:0/8:0) (SMP41097); De Novo Triacylglycerol Biosynthesis TG(i-21:0/a-13:0/a-13:0) (SMP41098); De Novo Triacylglycerol Biosynthesis TG(i-21:0/a-13:0/a-15:0) (SMP41099); De Novo Triacylglycerol Biosynthesis TG(i-21:0/a-13:0/a-17:0) (SMP41100); De Novo Triacylglycerol Biosynthesis TG(i-21:0/a-13:0/a-21:0) (SMP41101); De Novo Triacylglycerol Biosynthesis TG(i-21:0/a-13:0/a-25:0) (SMP41102); De Novo Triacylglycerol Biosynthesis TG(i-21:0/a-13:0/i-12:0) (SMP41103); De Novo Triacylglycerol Biosynthesis TG(i-21:0/a-13:0/i-13:0) (SMP41104); De Novo Triacylglycerol Biosynthesis TG(i-21:0/a-13:0/i-14:0) (SMP41105); De Novo Triacylglycerol Biosynthesis TG(i-21:0/a-13:0/i-15:0) (SMP41106); De Novo Triacylglycerol Biosynthesis TG(i-21:0/a-13:0/i-16:0) (SMP41107); De Novo Triacylglycerol Biosynthesis TG(i-21:0/a-13:0/i-17:0) (SMP41108); De Novo Triacylglycerol Biosynthesis TG(i-21:0/a-13:0/i-18:0) (SMP41109); De Novo Triacylglycerol Biosynthesis TG(i-21:0/a-13:0/i-19:0) (SMP41110); De Novo Triacylglycerol Biosynthesis TG(i-21:0/a-13:0/i-20:0) (SMP41111); De Novo Triacylglycerol Biosynthesis TG(i-21:0/a-13:0/i-22:0) (SMP41112); De Novo Triacylglycerol Biosynthesis TG(i-21:0/a-13:0/i-24:0) (SMP41113); De Novo Triacylglycerol Biosynthesis TG(i-21:0/a-15:0/10:0) (SMP41114); De Novo Triacylglycerol Biosynthesis TG(i-21:0/a-15:0/12:0) (SMP41115); De Novo Triacylglycerol Biosynthesis TG(i-21:0/a-15:0/13:0) (SMP41116); De Novo Triacylglycerol Biosynthesis TG(i-21:0/a-15:0/14:0) (SMP41117); De Novo Triacylglycerol Biosynthesis TG(i-21:0/a-15:0/15:0) (SMP41118); De Novo Triacylglycerol Biosynthesis TG(i-21:0/a-15:0/16:0) (SMP41119); De Novo Triacylglycerol Biosynthesis TG(i-21:0/a-15:0/17:0) (SMP41120); De Novo Triacylglycerol Biosynthesis TG(i-21:0/a-15:0/18:0) (SMP41121); De Novo Triacylglycerol Biosynthesis TG(i-21:0/a-15:0/19:0) (SMP41122); De Novo Triacylglycerol Biosynthesis TG(i-21:0/a-15:0/20:0) (SMP41123); De Novo Triacylglycerol Biosynthesis TG(i-21:0/a-15:0/21:0) (SMP41124); De Novo Triacylglycerol Biosynthesis TG(i-21:0/a-15:0/22:0) (SMP41125); De Novo Triacylglycerol Biosynthesis TG(i-21:0/a-15:0/8:0) (SMP41126); De Novo Triacylglycerol Biosynthesis TG(i-21:0/a-15:0/a-13:0) (SMP41127); De Novo Triacylglycerol Biosynthesis TG(i-21:0/a-15:0/a-15:0) (SMP41128); De Novo Triacylglycerol Biosynthesis TG(i-21:0/a-15:0/a-17:0) (SMP41129); De Novo Triacylglycerol Biosynthesis TG(i-21:0/a-15:0/a-21:0) (SMP41130); De Novo Triacylglycerol Biosynthesis TG(i-21:0/a-15:0/a-25:0) (SMP41131); De Novo Triacylglycerol Biosynthesis TG(i-21:0/a-15:0/i-12:0) (SMP41132); De Novo Triacylglycerol Biosynthesis TG(i-21:0/a-15:0/i-13:0) (SMP41133); De Novo Triacylglycerol Biosynthesis TG(i-21:0/a-15:0/i-14:0) (SMP41134); De Novo Triacylglycerol Biosynthesis TG(i-21:0/a-15:0/i-15:0) (SMP41135); De Novo Triacylglycerol Biosynthesis TG(i-21:0/a-15:0/i-16:0) (SMP41136); De Novo Triacylglycerol Biosynthesis TG(i-21:0/a-15:0/i-17:0) (SMP41137); De Novo Triacylglycerol Biosynthesis TG(i-21:0/a-15:0/i-18:0) (SMP41138); De Novo Triacylglycerol Biosynthesis TG(i-21:0/a-15:0/i-19:0) (SMP41139); De Novo Triacylglycerol Biosynthesis TG(i-21:0/a-15:0/i-20:0) (SMP41140); De Novo Triacylglycerol Biosynthesis TG(i-21:0/a-15:0/i-22:0) (SMP41141); De Novo Triacylglycerol Biosynthesis TG(i-21:0/a-15:0/i-24:0) (SMP41142); De Novo Triacylglycerol Biosynthesis TG(i-21:0/a-17:0/10:0) (SMP41143); De Novo Triacylglycerol Biosynthesis TG(i-21:0/a-17:0/12:0) (SMP41144); De Novo Triacylglycerol Biosynthesis TG(i-21:0/a-17:0/13:0) (SMP41145); De Novo Triacylglycerol Biosynthesis TG(i-21:0/a-17:0/14:0) (SMP41146); De Novo Triacylglycerol Biosynthesis TG(i-21:0/a-17:0/15:0) (SMP41147); De Novo Triacylglycerol Biosynthesis TG(i-21:0/a-17:0/16:0) (SMP41148); De Novo Triacylglycerol Biosynthesis TG(i-21:0/a-17:0/17:0) (SMP41149); De Novo Triacylglycerol Biosynthesis TG(i-21:0/a-17:0/18:0) (SMP41150); De Novo Triacylglycerol Biosynthesis TG(i-21:0/a-17:0/19:0) (SMP41151); De Novo Triacylglycerol Biosynthesis TG(i-21:0/a-17:0/20:0) (SMP41152); De Novo Triacylglycerol Biosynthesis TG(i-21:0/a-17:0/21:0) (SMP41153); De Novo Triacylglycerol Biosynthesis TG(i-21:0/a-17:0/22:0) (SMP41154); De Novo Triacylglycerol Biosynthesis TG(i-21:0/a-17:0/8:0) (SMP41155); De Novo Triacylglycerol Biosynthesis TG(i-21:0/a-17:0/a-13:0) (SMP41156); De Novo Triacylglycerol Biosynthesis TG(i-21:0/a-17:0/a-15:0) (SMP41157); De Novo Triacylglycerol Biosynthesis TG(i-21:0/a-17:0/a-17:0) (SMP41158); De Novo Triacylglycerol Biosynthesis TG(i-21:0/a-17:0/a-21:0) (SMP41159); De Novo Triacylglycerol Biosynthesis TG(i-21:0/a-17:0/a-25:0) (SMP41160); De Novo Triacylglycerol Biosynthesis TG(i-21:0/a-17:0/i-12:0) (SMP41161); De Novo Triacylglycerol Biosynthesis TG(i-21:0/a-17:0/i-13:0) (SMP41162); De Novo Triacylglycerol Biosynthesis TG(i-21:0/a-17:0/i-14:0) (SMP41163); De Novo Triacylglycerol Biosynthesis TG(i-21:0/a-17:0/i-15:0) (SMP41164); De Novo Triacylglycerol Biosynthesis TG(i-21:0/a-17:0/i-16:0) (SMP41165); De Novo Triacylglycerol Biosynthesis TG(i-21:0/a-17:0/i-17:0) (SMP41166); De Novo Triacylglycerol Biosynthesis TG(i-21:0/a-17:0/i-18:0) (SMP41167); De Novo Triacylglycerol Biosynthesis TG(i-21:0/a-17:0/i-19:0) (SMP41168); De Novo Triacylglycerol Biosynthesis TG(i-21:0/a-17:0/i-20:0) (SMP41169); De Novo Triacylglycerol Biosynthesis TG(i-21:0/a-17:0/i-22:0) (SMP41170); De Novo Triacylglycerol Biosynthesis TG(i-21:0/a-17:0/i-24:0) (SMP41171); De Novo Triacylglycerol Biosynthesis TG(i-21:0/a-21:0/10:0) (SMP41172); De Novo Triacylglycerol Biosynthesis TG(i-21:0/a-21:0/12:0) (SMP41173); De Novo Triacylglycerol Biosynthesis TG(i-21:0/a-21:0/13:0) (SMP41174); De Novo Triacylglycerol Biosynthesis TG(i-21:0/a-21:0/14:0) (SMP41175); De Novo Triacylglycerol Biosynthesis TG(i-21:0/a-21:0/15:0) (SMP41176); De Novo Triacylglycerol Biosynthesis TG(i-21:0/a-21:0/16:0) (SMP41177); De Novo Triacylglycerol Biosynthesis TG(i-21:0/a-21:0/17:0) (SMP41178); De Novo Triacylglycerol Biosynthesis TG(i-21:0/a-21:0/18:0) (SMP41179); De Novo Triacylglycerol Biosynthesis TG(i-21:0/a-21:0/19:0) (SMP41180); De Novo Triacylglycerol Biosynthesis TG(i-21:0/a-21:0/20:0) (SMP41181); De Novo Triacylglycerol Biosynthesis TG(i-21:0/a-21:0/21:0) (SMP41182); De Novo Triacylglycerol Biosynthesis TG(i-21:0/a-21:0/22:0) (SMP41183); De Novo Triacylglycerol Biosynthesis TG(i-21:0/a-21:0/8:0) (SMP41184); De Novo Triacylglycerol Biosynthesis TG(i-21:0/a-21:0/a-13:0) (SMP41185); De Novo Triacylglycerol Biosynthesis TG(i-21:0/a-21:0/a-15:0) (SMP41186); De Novo Triacylglycerol Biosynthesis TG(i-21:0/a-21:0/a-17:0) (SMP41187); De Novo Triacylglycerol Biosynthesis TG(i-21:0/a-21:0/a-21:0) (SMP41188); De Novo Triacylglycerol Biosynthesis TG(i-21:0/a-21:0/a-25:0) (SMP41189); De Novo Triacylglycerol Biosynthesis TG(i-21:0/a-21:0/i-12:0) (SMP41190); De Novo Triacylglycerol Biosynthesis TG(i-21:0/a-21:0/i-13:0) (SMP41191); De Novo Triacylglycerol Biosynthesis TG(i-21:0/a-21:0/i-14:0) (SMP41192); De Novo Triacylglycerol Biosynthesis TG(i-21:0/a-21:0/i-15:0) (SMP41193); De Novo Triacylglycerol Biosynthesis TG(i-21:0/a-21:0/i-16:0) (SMP41194); De Novo Triacylglycerol Biosynthesis TG(i-21:0/a-21:0/i-17:0) (SMP41195); De Novo Triacylglycerol Biosynthesis TG(i-21:0/a-21:0/i-18:0) (SMP41196); De Novo Triacylglycerol Biosynthesis TG(i-21:0/a-21:0/i-19:0) (SMP41197); De Novo Triacylglycerol Biosynthesis TG(i-21:0/a-21:0/i-20:0) (SMP41198); De Novo Triacylglycerol Biosynthesis TG(i-21:0/a-21:0/i-22:0) (SMP41199); De Novo Triacylglycerol Biosynthesis TG(i-21:0/a-21:0/i-24:0) (SMP41200); De Novo Triacylglycerol Biosynthesis TG(i-21:0/a-25:0/10:0) (SMP41201); De Novo Triacylglycerol Biosynthesis TG(i-21:0/a-25:0/12:0) (SMP41202); De Novo Triacylglycerol Biosynthesis TG(i-21:0/a-25:0/13:0) (SMP41203); De Novo Triacylglycerol Biosynthesis TG(i-21:0/a-25:0/14:0) (SMP41204); De Novo Triacylglycerol Biosynthesis TG(i-21:0/a-25:0/15:0) (SMP41205); De Novo Triacylglycerol Biosynthesis TG(i-21:0/a-25:0/16:0) (SMP41206); De Novo Triacylglycerol Biosynthesis TG(i-21:0/a-25:0/17:0) (SMP41207); De Novo Triacylglycerol Biosynthesis TG(i-21:0/a-25:0/18:0) (SMP41208); De Novo Triacylglycerol Biosynthesis TG(i-21:0/a-25:0/19:0) (SMP41209); De Novo Triacylglycerol Biosynthesis TG(i-21:0/a-25:0/20:0) (SMP41210); De Novo Triacylglycerol Biosynthesis TG(i-21:0/a-25:0/21:0) (SMP41211); De Novo Triacylglycerol Biosynthesis TG(i-21:0/a-25:0/22:0) (SMP41212); De Novo Triacylglycerol Biosynthesis TG(i-21:0/a-25:0/8:0) (SMP41213); De Novo Triacylglycerol Biosynthesis TG(i-21:0/a-25:0/a-13:0) (SMP41214); De Novo Triacylglycerol Biosynthesis TG(i-21:0/a-25:0/a-15:0) (SMP41215); De Novo Triacylglycerol Biosynthesis TG(i-21:0/a-25:0/a-17:0) (SMP41216); De Novo Triacylglycerol Biosynthesis TG(i-21:0/a-25:0/a-21:0) (SMP41217); De Novo Triacylglycerol Biosynthesis TG(i-21:0/a-25:0/a-25:0) (SMP41218); De Novo Triacylglycerol Biosynthesis TG(i-21:0/a-25:0/i-12:0) (SMP41219); De Novo Triacylglycerol Biosynthesis TG(i-21:0/a-25:0/i-13:0) (SMP41220); De Novo Triacylglycerol Biosynthesis TG(i-21:0/a-25:0/i-14:0) (SMP41221); De Novo Triacylglycerol Biosynthesis TG(i-21:0/a-25:0/i-15:0) (SMP41222); De Novo Triacylglycerol Biosynthesis TG(i-21:0/a-25:0/i-16:0) (SMP41223); De Novo Triacylglycerol Biosynthesis TG(i-21:0/a-25:0/i-17:0) (SMP41224); De Novo Triacylglycerol Biosynthesis TG(i-21:0/a-25:0/i-18:0) (SMP41225); De Novo Triacylglycerol Biosynthesis TG(i-21:0/a-25:0/i-19:0) (SMP41226); De Novo Triacylglycerol Biosynthesis TG(i-21:0/a-25:0/i-20:0) (SMP41227); De Novo Triacylglycerol Biosynthesis TG(i-21:0/a-25:0/i-22:0) (SMP41228); De Novo Triacylglycerol Biosynthesis TG(i-21:0/a-25:0/i-24:0) (SMP41229); De Novo Triacylglycerol Biosynthesis TG(i-21:0/i-12:0/10:0) (SMP41230); De Novo Triacylglycerol Biosynthesis TG(i-21:0/i-12:0/12:0) (SMP41231); De Novo Triacylglycerol Biosynthesis TG(i-21:0/i-12:0/13:0) (SMP41232); De Novo Triacylglycerol Biosynthesis TG(i-21:0/i-12:0/14:0) (SMP41233); De Novo Triacylglycerol Biosynthesis TG(i-21:0/i-12:0/15:0) (SMP41234); De Novo Triacylglycerol Biosynthesis TG(i-21:0/i-12:0/16:0) (SMP41235); De Novo Triacylglycerol Biosynthesis TG(i-21:0/i-12:0/17:0) (SMP41236); De Novo Triacylglycerol Biosynthesis TG(i-21:0/i-12:0/18:0) (SMP41237); De Novo Triacylglycerol Biosynthesis TG(i-21:0/i-12:0/19:0) (SMP41238); De Novo Triacylglycerol Biosynthesis TG(i-21:0/i-12:0/20:0) (SMP41239); De Novo Triacylglycerol Biosynthesis TG(i-21:0/i-12:0/21:0) (SMP41240); De Novo Triacylglycerol Biosynthesis TG(i-21:0/i-12:0/22:0) (SMP41241); De Novo Triacylglycerol Biosynthesis TG(i-21:0/i-12:0/8:0) (SMP41242); De Novo Triacylglycerol Biosynthesis TG(i-21:0/i-12:0/a-13:0) (SMP41243); De Novo Triacylglycerol Biosynthesis TG(i-21:0/i-12:0/a-15:0) (SMP41244); De Novo Triacylglycerol Biosynthesis TG(i-21:0/i-12:0/a-17:0) (SMP41245); De Novo Triacylglycerol Biosynthesis TG(i-21:0/i-12:0/a-21:0) (SMP41246); De Novo Triacylglycerol Biosynthesis TG(i-21:0/i-12:0/a-25:0) (SMP41247); De Novo Triacylglycerol Biosynthesis TG(i-21:0/i-12:0/i-12:0) (SMP41248); De Novo Triacylglycerol Biosynthesis TG(i-21:0/i-12:0/i-13:0) (SMP41249); De Novo Triacylglycerol Biosynthesis TG(i-21:0/i-12:0/i-14:0) (SMP41250); De Novo Triacylglycerol Biosynthesis TG(i-21:0/i-12:0/i-15:0) (SMP41251); De Novo Triacylglycerol Biosynthesis TG(i-21:0/i-12:0/i-16:0) (SMP41252); De Novo Triacylglycerol Biosynthesis TG(i-21:0/i-12:0/i-17:0) (SMP41253); De Novo Triacylglycerol Biosynthesis TG(i-21:0/i-12:0/i-18:0) (SMP41254); De Novo Triacylglycerol Biosynthesis TG(i-21:0/i-12:0/i-19:0) (SMP41255); De Novo Triacylglycerol Biosynthesis TG(i-21:0/i-12:0/i-20:0) (SMP41256); De Novo Triacylglycerol Biosynthesis TG(i-21:0/i-12:0/i-22:0) (SMP41257); De Novo Triacylglycerol Biosynthesis TG(i-21:0/i-12:0/i-24:0) (SMP41258); De Novo Triacylglycerol Biosynthesis TG(i-21:0/i-13:0/10:0) (SMP41259); De Novo Triacylglycerol Biosynthesis TG(i-21:0/i-13:0/12:0) (SMP41260); De Novo Triacylglycerol Biosynthesis TG(i-21:0/i-13:0/13:0) (SMP41261); De Novo Triacylglycerol Biosynthesis TG(i-21:0/i-13:0/14:0) (SMP41262); De Novo Triacylglycerol Biosynthesis TG(i-21:0/i-13:0/15:0) (SMP41263); De Novo Triacylglycerol Biosynthesis TG(i-21:0/i-13:0/16:0) (SMP41264); De Novo Triacylglycerol Biosynthesis TG(i-21:0/i-13:0/17:0) (SMP41265); De Novo Triacylglycerol Biosynthesis TG(i-21:0/i-13:0/18:0) (SMP41266); De Novo Triacylglycerol Biosynthesis TG(i-21:0/i-13:0/19:0) (SMP41267); De Novo Triacylglycerol Biosynthesis TG(i-21:0/i-13:0/20:0) (SMP41268); De Novo Triacylglycerol Biosynthesis TG(i-21:0/i-13:0/21:0) (SMP41269); De Novo Triacylglycerol Biosynthesis TG(i-21:0/i-13:0/22:0) (SMP41270); De Novo Triacylglycerol Biosynthesis TG(i-21:0/i-13:0/8:0) (SMP41271); De Novo Triacylglycerol Biosynthesis TG(i-21:0/i-13:0/a-13:0) (SMP41272); De Novo Triacylglycerol Biosynthesis TG(i-21:0/i-13:0/a-15:0) (SMP41273); De Novo Triacylglycerol Biosynthesis TG(i-21:0/i-13:0/a-17:0) (SMP41274); De Novo Triacylglycerol Biosynthesis TG(i-21:0/i-13:0/a-21:0) (SMP41275); De Novo Triacylglycerol Biosynthesis TG(i-21:0/i-13:0/a-25:0) (SMP41276); De Novo Triacylglycerol Biosynthesis TG(i-21:0/i-13:0/i-12:0) (SMP41277); De Novo Triacylglycerol Biosynthesis TG(i-21:0/i-13:0/i-13:0) (SMP41278); De Novo Triacylglycerol Biosynthesis TG(i-21:0/i-13:0/i-14:0) (SMP41279); De Novo Triacylglycerol Biosynthesis TG(i-21:0/i-13:0/i-15:0) (SMP41280); De Novo Triacylglycerol Biosynthesis TG(i-21:0/i-13:0/i-16:0) (SMP41281); De Novo Triacylglycerol Biosynthesis TG(i-21:0/i-13:0/i-17:0) (SMP41282); De Novo Triacylglycerol Biosynthesis TG(i-21:0/i-13:0/i-18:0) (SMP41283); De Novo Triacylglycerol Biosynthesis TG(i-21:0/i-13:0/i-19:0) (SMP41284); De Novo Triacylglycerol Biosynthesis TG(i-21:0/i-13:0/i-20:0) (SMP41285); De Novo Triacylglycerol Biosynthesis TG(i-21:0/i-13:0/i-22:0) (SMP41286); De Novo Triacylglycerol Biosynthesis TG(i-21:0/i-13:0/i-24:0) (SMP41287); De Novo Triacylglycerol Biosynthesis TG(i-21:0/i-14:0/10:0) (SMP41288); De Novo Triacylglycerol Biosynthesis TG(i-21:0/i-14:0/12:0) (SMP41289); De Novo Triacylglycerol Biosynthesis TG(i-21:0/i-14:0/13:0) (SMP41290); De Novo Triacylglycerol Biosynthesis TG(i-21:0/i-14:0/14:0) (SMP41291); De Novo Triacylglycerol Biosynthesis TG(i-21:0/i-14:0/15:0) (SMP41292); De Novo Triacylglycerol Biosynthesis TG(i-21:0/i-14:0/16:0) (SMP41293); De Novo Triacylglycerol Biosynthesis TG(i-21:0/i-14:0/17:0) (SMP41294); De Novo Triacylglycerol Biosynthesis TG(i-21:0/i-14:0/18:0) (SMP41295); De Novo Triacylglycerol Biosynthesis TG(i-21:0/i-14:0/19:0) (SMP41296); De Novo Triacylglycerol Biosynthesis TG(i-21:0/i-14:0/20:0) (SMP41297); De Novo Triacylglycerol Biosynthesis TG(i-21:0/i-14:0/21:0) (SMP41298); De Novo Triacylglycerol Biosynthesis TG(i-21:0/i-14:0/22:0) (SMP41299); De Novo Triacylglycerol Biosynthesis TG(i-21:0/i-14:0/8:0) (SMP41300); De Novo Triacylglycerol Biosynthesis TG(i-21:0/i-14:0/a-13:0) (SMP41301); De Novo Triacylglycerol Biosynthesis TG(i-21:0/i-14:0/a-15:0) (SMP41302); De Novo Triacylglycerol Biosynthesis TG(i-21:0/i-14:0/a-17:0) (SMP41303); De Novo Triacylglycerol Biosynthesis TG(i-21:0/i-14:0/a-21:0) (SMP41304); De Novo Triacylglycerol Biosynthesis TG(i-21:0/i-14:0/a-25:0) (SMP41305); De Novo Triacylglycerol Biosynthesis TG(i-21:0/i-14:0/i-12:0) (SMP41306); De Novo Triacylglycerol Biosynthesis TG(i-21:0/i-14:0/i-13:0) (SMP41307); De Novo Triacylglycerol Biosynthesis TG(i-21:0/i-14:0/i-14:0) (SMP41308); De Novo Triacylglycerol Biosynthesis TG(i-21:0/i-14:0/i-15:0) (SMP41309); De Novo Triacylglycerol Biosynthesis TG(i-21:0/i-14:0/i-16:0) (SMP41310); De Novo Triacylglycerol Biosynthesis TG(i-21:0/i-14:0/i-17:0) (SMP41311); De Novo Triacylglycerol Biosynthesis TG(i-21:0/i-14:0/i-18:0) (SMP41312); De Novo Triacylglycerol Biosynthesis TG(i-21:0/i-14:0/i-19:0) (SMP41313); De Novo Triacylglycerol Biosynthesis TG(i-21:0/i-14:0/i-20:0) (SMP41314); De Novo Triacylglycerol Biosynthesis TG(i-21:0/i-14:0/i-22:0) (SMP41315); De Novo Triacylglycerol Biosynthesis TG(i-21:0/i-14:0/i-24:0) (SMP41316); De Novo Triacylglycerol Biosynthesis TG(i-21:0/i-15:0/10:0) (SMP41317); De Novo Triacylglycerol Biosynthesis TG(i-21:0/i-15:0/12:0) (SMP41318); De Novo Triacylglycerol Biosynthesis TG(i-21:0/i-15:0/13:0) (SMP41319); De Novo Triacylglycerol Biosynthesis TG(i-21:0/i-15:0/14:0) (SMP41320); De Novo Triacylglycerol Biosynthesis TG(i-21:0/i-15:0/15:0) (SMP41321); De Novo Triacylglycerol Biosynthesis TG(i-21:0/i-15:0/16:0) (SMP41322); De Novo Triacylglycerol Biosynthesis TG(i-21:0/i-15:0/17:0) (SMP41323); De Novo Triacylglycerol Biosynthesis TG(i-21:0/i-15:0/18:0) (SMP41324); De Novo Triacylglycerol Biosynthesis TG(i-21:0/i-15:0/19:0) (SMP41325); De Novo Triacylglycerol Biosynthesis TG(i-21:0/i-15:0/20:0) (SMP41326); De Novo Triacylglycerol Biosynthesis TG(i-21:0/i-15:0/21:0) (SMP41327); De Novo Triacylglycerol Biosynthesis TG(i-21:0/i-15:0/22:0) (SMP41328); De Novo Triacylglycerol Biosynthesis TG(i-21:0/i-15:0/8:0) (SMP41329); De Novo Triacylglycerol Biosynthesis TG(i-21:0/i-15:0/a-13:0) (SMP41330); De Novo Triacylglycerol Biosynthesis TG(i-21:0/i-15:0/a-15:0) (SMP41331); De Novo Triacylglycerol Biosynthesis TG(i-21:0/i-15:0/a-17:0) (SMP41332); De Novo Triacylglycerol Biosynthesis TG(i-21:0/i-15:0/a-21:0) (SMP41333); De Novo Triacylglycerol Biosynthesis TG(i-21:0/i-15:0/a-25:0) (SMP41334); De Novo Triacylglycerol Biosynthesis TG(i-21:0/i-15:0/i-12:0) (SMP41335); De Novo Triacylglycerol Biosynthesis TG(i-21:0/i-15:0/i-13:0) (SMP41336); De Novo Triacylglycerol Biosynthesis TG(i-21:0/i-15:0/i-14:0) (SMP41337); De Novo Triacylglycerol Biosynthesis TG(i-21:0/i-15:0/i-15:0) (SMP41338); De Novo Triacylglycerol Biosynthesis TG(i-21:0/i-15:0/i-16:0) (SMP41339); De Novo Triacylglycerol Biosynthesis TG(i-21:0/i-15:0/i-17:0) (SMP41340); De Novo Triacylglycerol Biosynthesis TG(i-21:0/i-15:0/i-18:0) (SMP41341); De Novo Triacylglycerol Biosynthesis TG(i-21:0/i-15:0/i-19:0) (SMP41342)